6-hydroxymethyl-dihydropterin diphosphate biosynthesis I in an organism or community that the file does not name
Subsystem of GCA_000156175.1 (dienerlab/2026_strain_course), a genome-scale metabolic model of an organism or community that the file does not name. It holds 5 reactions and 1 gene.

reaction | equation | compartment | EC | gene rule | PMID
rxn00299_c0: GTP 7,8-8,9-dihydrolase | H2O + GTP => 2 H+ + Formate + 7,8-Dihydroneopterin 3'-triphosphate | cytosol | 3.5.4.16 | GG692710_1_1264 | -
rxn03419_c0: formamidopyrimidine nucleoside triphosphate amidohydrolase | H2O + Formamidopyrimidine nucleoside triphosphate <=> H+ + Formate + 2,5-Diaminopyrimidine nucleoside triphosphate | cytosol | 3.5.4.16 | GG692710_1_1264 | -
rxn03421_c0: 2,5-Diaminopyrimidine nucleoside triphosphate mutase | 2,5-Diaminopyrimidine nucleoside triphosphate <=> 2,5-Diamino-6-(5'-triphosphoryl-3',4'-trihydroxy-2'-oxopentyl)- amino-4-oxopyrimidine | cytosol | 3.5.4.16 | GG692710_1_1264 | -
rxn03174_c0: 2-Amino-4-hydroxy-6-(erythro-1,2,3-trihydroxypropyl) dihydropteridine triphosphate hydrolase | 2,5-Diamino-6-(5'-triphosphoryl-3',4'-trihydroxy-2'-oxopentyl)- amino-4-oxopyrimidine => H2O + 7,8-Dihydroneopterin 3'-triphosphate | cytosol | 3.5.4.16 | GG692710_1_1264 | -
rxn00302_c0: GTP 8,9-hydrolase | H2O + GTP => H+ + Formamidopyrimidine nucleoside triphosphate | cytosol | 3.5.4.16 | GG692710_1_1264 | -